# Valine, leucine and isoleucine degradation - Spiroplasma sp. TU-14
KEGG pathway spit00280
Organism: Spiroplasma sp. TU-14 (Prokaryotes > Bacteria > Mycoplasmatota > Spiroplasma)
Genes are placed on KEGG's reference pathway by orthology. The organism may not use every step.
Class: Metabolism > Amino acid metabolism

Reactions
  Enzyme N6-(dihydrolipoyl)lysine => Enzyme N6-(lipoyl)lysine. Enzyme N6-(dihydrolipoyl)lysine + NAD+ <=> Enzyme N6-(lipoyl)lysine + NADH + H+ (R07618, EC 1.8.1.4). Catalysed by dihydrolipoyl dehydrogenase: pdhD (STU14_v1c02780).
